888061.5 (emmamglass/ProbioticsAndWomensHealth): Sulfur metabolism
Organism: Desulfomicrobium orale DSM 12838
6 reactions and 8 genes.
The model file names no subsystems; reactions are grouped by the subsystem or pathway that their identifiers have in BiGG, VMH, KEGG or MetaCyc, so a group may be only a fragment of its pathway.
Gene identifiers with a prefix, such as doa:AXF15_08325, appear to be sequence matches in KEGG and can belong to other species.

- H2O + 3-phosphoadenylylsulfate -> Phosphate + APS in the cytosol. 3'-Phospho-5'-Adenylyl Sulfate 3'-Phosphohydrolase (EC 3.1.3.7), encoded by doa:AXF15_08325 or lbw:C3V36_11590.
- APS + FADH2 -> FAD + AMP + H+ + Sulfite in the cytosol. Amp,Sulfite:Acceptor Oxidoreductase (Adenosine-5'-Phosphosulfate-Forming) (EC 1.8.99.2), encoded by doa:AXF15_05950 or csc:Csac_1641 or doa:AXF15_05945.
- 6 H+ + Sulfite + 6 Reducedferredoxin <-> 3 H2O + H2S + 6 Oxidizedferredoxin in the cytosol. Sulfite Reductase (Ferredoxin) (EC 1.8.7.1), encoded by shal:SHALO_2857.
- 3-phosphoadenylylsulfate + trdrd <-> Adenosine 3-5-bisphosphate + H+ + Sulfite + trdox in the cytosol. Phosphoadenylyl-Sulfate Reductase (Thioredoxin) (EC 1.8.4.8), encoded by doa:AXF15_07035.
- Alkanesulfonate + O2 + FMNH2 <-> H2O + FMN + Sulfite + RCHO in the cytosol. alkanesulfonate, reduced-FMN:oxygen oxidoreductase (EC 1.14.14.5), encoded by pam:PANA_1376.
- H2O + Homocysteine -> NH3 + H+ + 2-Oxobutyrate + H2S in the cytosol. L-Homocysteine Hydrogen-Sulfide-Lyase (Deaminating; 2-Oxobutanoate-Forming) (EC 4.4.1.2), no gene assigned.